One subsystem of blankName (saracardoso/Metabolic_Models), a genome-scale metabolic model of Homo sapiens: 173 reactions and 4 genes.

1. MAR03538, EC 3.1.1.13
   cholesterol-ester-laur + H2O -> cholesterol + H+ + lauric acid  (lysosome)
   Genes: LIPA or CEL

2. MAR03539, EC 3.1.1.13
   cholesterol-ester-tridec + H2O -> cholesterol + H+ + tridecylic acid  (lysosome)
   Genes: LIPA or CEL

3. MAR03540, EC 3.1.1.13
   cholesterol-ester-myrist + H2O -> cholesterol + H+ + myristic acid  (lysosome)
   Genes: LIPA or CEL

4. MAR03541, EC 3.1.1.13
   cholesterol-ester-9-tetrade + H2O -> (9E)-tetradecenoic acid + cholesterol + H+  (lysosome)
   Genes: LIPA or CEL

5. MAR03542, EC 3.1.1.13
   cholesterol-ester-7-tetrade + H2O -> (7Z)-tetradecenoic acid + cholesterol + H+  (lysosome)
   Genes: LIPA or CEL

6. MAR03543, EC 3.1.1.13
   cholesterol-ester-5-tetra + H2O -> cholesterol + H+ + physeteric acid  (lysosome)
   Genes: LIPA or CEL

7. MAR03544, EC 3.1.1.13
   cholesterol-ester-penta + H2O -> cholesterol + H+ + pentadecylic acid  (lysosome)
   Genes: LIPA or CEL

8. MAR03545, EC 3.1.1.13
   cholesterol-ester-palm + H2O -> cholesterol + H+ + palmitate  (lysosome)
   Genes: LIPA or CEL
   Evidence: PMID 11230747, 8112342

9. MAR03546, EC 3.1.1.13
   cholesterol-ester-7-hexa + H2O -> 7-palmitoleic acid + cholesterol + H+  (lysosome)
   Genes: LIPA or CEL

10. MAR03547, EC 3.1.1.13
   cholesterol-ester-palmn + H2O -> cholesterol + H+ + palmitolate  (lysosome)
   Genes: LIPA or CEL

11. MAR03548, EC 3.1.1.13
   cholesterol-ester-hepta + H2O -> cholesterol + H+ + margaric acid  (lysosome)
   Genes: LIPA or CEL

12. MAR03549, EC 3.1.1.13
   cholesterol-ester-10-hepta + H2O -> (10Z)-heptadecenoic acid + cholesterol + H+  (lysosome)
   Genes: LIPA or CEL

13. MAR03550, EC 3.1.1.13
   cholesterol-ester-9-heptade + H2O -> 9-heptadecylenic acid + cholesterol + H+  (lysosome)
   Genes: LIPA or CEL

14. MAR03551, EC 3.1.1.13
   cholesterol-ester-stea + H2O -> cholesterol + H+ + stearate  (lysosome)
   Genes: LIPA or CEL
   Evidence: PMID 11230747, 8112342

15. MAR03552, EC 3.1.1.13
   cholesterol-ester-ol + H2O -> cholesterol + H+ + oleate  (lysosome)
   Genes: LIPA or CEL
   Evidence: PMID 11230747, 8112342

16. MAR03553, EC 3.1.1.13
   cholesterol-ester-13-octade + H2O -> (13Z)-octadecenoic acid + cholesterol + H+  (lysosome)
   Genes: LIPA or CEL

17. MAR03554, EC 3.1.1.13
   cholesterol-ester-cis-vac + H2O -> cholesterol + cis-vaccenic acid + H+  (lysosome)
   Genes: LIPA or CEL

18. MAR03555, EC 3.1.1.13
   cholesterol-ester-9-octa + H2O -> cholesterol + elaidate + H+  (lysosome)
   Genes: LIPA or CEL

19. MAR03556, EC 3.1.1.13
   cholesterol-ester-7-octade + H2O -> (7Z)-octadecenoic acid + cholesterol + H+  (lysosome)
   Genes: LIPA or CEL

20. MAR03557, EC 3.1.1.13
   cholesterol-ester-6,9-octa + H2O -> (6Z,9Z)-octadecadienoic acid + cholesterol + H+  (lysosome)
   Genes: LIPA or CEL

21. MAR03558, EC 3.1.1.13
   cholesterol-ester-nanode + H2O -> cholesterol + H+ + nonadecylic acid  (lysosome)
   Genes: LIPA or CEL

22. MAR03559, EC 3.1.1.13
   cholesterol-ester-eico + H2O -> cholesterol + eicosanoate + H+  (lysosome)
   Genes: LIPA or CEL

23. MAR03560, EC 3.1.1.13
   cholesterol-ester-13-eicose + H2O -> (13Z)-eicosenoic acid + cholesterol + H+  (lysosome)
   Genes: LIPA or CEL

24. MAR03561, EC 3.1.1.13
   cholesterol-ester-11-eico + H2O -> cholesterol + cis-gondoic acid + H+  (lysosome)
   Genes: LIPA or CEL

25. MAR03562, EC 3.1.1.13
   cholesterol-ester-9-eicose + H2O -> 9-eicosenoic acid + cholesterol + H+  (lysosome)
   Genes: LIPA or CEL

26. MAR03563, EC 3.1.1.13
   cholesterol-ester-8,11-eico + H2O -> 8,11-eicosadienoic acid + cholesterol + H+  (lysosome)
   Genes: LIPA or CEL

27. MAR03564, EC 3.1.1.13
   cholesterol-ester-5,8,11-eico + H2O -> cholesterol + H+ + mead acid  (lysosome)
   Genes: LIPA or CEL

28. MAR03565, EC 3.1.1.13
   cholesterol-ester-heneico + H2O -> cholesterol + H+ + henicosanoic acid  (lysosome)
   Genes: LIPA or CEL

29. MAR03566, EC 3.1.1.13
   cholesterol-ester-docosa + H2O -> behenic acid + cholesterol + H+  (lysosome)
   Genes: LIPA or CEL

30. MAR03567, EC 3.1.1.13
   cholesterol-ester-13-docose + H2O -> cholesterol + cis-erucic acid + H+  (lysosome)
   Genes: LIPA or CEL

31. MAR03568, EC 3.1.1.13
   cholesterol-ester-11-docose + H2O -> cholesterol + cis-cetoleic acid + H+  (lysosome)
   Genes: LIPA or CEL

32. MAR03569, EC 3.1.1.13
   cholesterol-ester-trico + H2O -> cholesterol + H+ + tricosanoic acid  (lysosome)
   Genes: LIPA or CEL

33. MAR03570, EC 3.1.1.13
   cholesterol-ester-tetraco + H2O -> cholesterol + H+ + lignocerate  (lysosome)
   Genes: LIPA or CEL

34. MAR03571, EC 3.1.1.13
   cholesterol-ester-15-tetra + H2O -> cholesterol + H+ + nervonic acid  (lysosome)
   Genes: LIPA or CEL

35. MAR03572, EC 3.1.1.13
   cholesterol-ester-hexacosa + H2O -> cerotic acid + cholesterol + H+  (lysosome)
   Genes: LIPA or CEL

36. MAR03573, EC 3.1.1.13
   cholesterol-ester-hexecose + H2O -> cholesterol + H+ + ximenic acid  (lysosome)
   Genes: LIPA or CEL

37. MAR03574, EC 3.1.1.13
   cholesterol-ester-linolen + H2O -> cholesterol + H+ + linolenate  (lysosome)
   Genes: LIPA or CEL

38. MAR03575, EC 3.1.1.13
   cholesterol-ester-6,9,12,15-octa + H2O -> cholesterol + H+ + stearidonic acid  (lysosome)
   Genes: LIPA or CEL

39. MAR03576, EC 3.1.1.13
   cholesterol-ester-8,11,14,17-eico + H2O -> cholesterol + H+ + omega-3-arachidonic acid  (lysosome)
   Genes: LIPA or CEL

40. MAR03577, EC 3.1.1.13
   cholesterol-ester-5,8,11,14,17-eico + H2O -> cholesterol + EPA + H+  (lysosome)
   Genes: LIPA or CEL

41. MAR03578, EC 3.1.1.13
   cholesterol-ester-7,10,13,16,19-docosa + H2O -> cholesterol + DPA + H+  (lysosome)
   Genes: LIPA or CEL

42. MAR03579, EC 3.1.1.13
   cholesterol-ester-9,12,15,18,21-tetra + H2O -> (9Z,12Z,15Z,18Z,21Z)-TPA + cholesterol + H+  (lysosome)
   Genes: LIPA or CEL

43. MAR03580, EC 3.1.1.13
   cholesterol-ester-6,9,12,15,18,21-tetra + H2O -> (6Z,9Z,12Z,15Z,18Z,21Z)-THA + cholesterol + H+  (lysosome)
   Genes: LIPA or CEL

44. MAR03581, EC 3.1.1.13
   cholesterol-ester-4,7,10,13,16,19-doco + H2O -> cholesterol + DHA + H+  (lysosome)
   Genes: LIPA or CEL

45. MAR03582, EC 3.1.1.13
   cholesterol-ester-11,14,17-eico + H2O -> (11Z,14Z,17Z)-eicosatrienoic acid + cholesterol + H+  (lysosome)
   Genes: LIPA or CEL

46. MAR03583, EC 3.1.1.13
   cholesterol-ester-13,16,19-doco + H2O -> 13,16,19-docosatrienoic acid + cholesterol + H+  (lysosome)
   Genes: LIPA or CEL

47. MAR03584, EC 3.1.1.13
   cholesterol-ester-10,13,16,19-docosa + H2O -> 10,13,16,19-docosatetraenoic acid + cholesterol + H+  (lysosome)
   Genes: LIPA or CEL

48. MAR03585, EC 3.1.1.13
   cholesterol-ester-12,15,18,21-tetracosa + H2O -> 12,15,18,21-tetracosatetraenoic acid + cholesterol + H+  (lysosome)
   Genes: LIPA or CEL

49. MAR03586, EC 3.1.1.13
   cholesterol-ester-lin + H2O -> cholesterol + H+ + linoleate  (lysosome)
   Genes: LIPA or CEL
   Evidence: PMID 11230747, 8112342

50. MAR03587, EC 3.1.1.13
   cholesterol-ester-gamma-lin + H2O -> cholesterol + gamma-linolenate + H+  (lysosome)
   Genes: LIPA or CEL

51. MAR03588, EC 3.1.1.13
   cholesterol-ester-dihomo-gamma + H2O -> cholesterol + dihomo-gamma-linolenate + H+  (lysosome)
   Genes: LIPA or CEL

52. MAR03589, EC 3.1.1.13
   cholesterol-ester-arach + H2O -> arachidonate + cholesterol + H+  (lysosome)
   Genes: LIPA or CEL
   Evidence: PMID 11230747, 8112342

53. MAR03590, EC 3.1.1.13
   cholesterol-ester-7,10,13,16-docosa + H2O -> adrenic acid + cholesterol + H+  (lysosome)
   Genes: LIPA or CEL

54. MAR03591, EC 3.1.1.13
   cholesterol-ester-9,12,15,18-tetraco + H2O -> (9Z,12Z,15Z,18Z)-TTA + cholesterol + H+  (lysosome)
   Genes: LIPA or CEL

55. MAR03592, EC 3.1.1.13
   cholesterol-ester-6,9,12,15,18-tetraco + H2O -> (6Z,9Z,12Z,15Z,18Z)-TPA + cholesterol + H+  (lysosome)
   Genes: LIPA or CEL

56. MAR03593, EC 3.1.1.13
   cholesterol-ester-4,7,10,13,16-docosa + H2O -> (4Z,7Z,10Z,13Z,16Z)-DPA + cholesterol + H+  (lysosome)
   Genes: LIPA or CEL

57. MAR03594, EC 3.1.1.13
   cholesterol-ester-11,14-eicosa + H2O -> (11Z,14Z)-eicosadienoic acid + cholesterol + H+  (lysosome)
   Genes: LIPA or CEL

58. MAR03595, EC 3.1.1.13
   cholesterol-ester-13,16-docosa + H2O -> (13Z,16Z)-docosadienoic acid + cholesterol + H+  (lysosome)
   Genes: LIPA or CEL

59. MAR03596, EC 3.1.1.13
   cholesterol-ester-10,13,16-docosa + H2O -> 10,13,16-docosatriynoic acid + cholesterol + H+  (lysosome)
   Genes: LIPA or CEL

60. MAR03625, EC 2.3.1.26
   cholesterol + lauroyl-CoA -> cholesterol-ester-laur + CoA  (endoplasmic reticulum)
   Genes: SOAT1 or SOAT2

61. MAR03684, EC 3.1.1.13
   cholesterol-ester-laur + H2O -> cholesterol + H+ + lauric acid  (endoplasmic reticulum)
   Genes: LIPA or CEL

62. MAR03626, EC 2.3.1.26
   cholesterol + tridecanoyl-CoA -> cholesterol-ester-tridec + CoA  (endoplasmic reticulum)
   Genes: SOAT1 or SOAT2

63. MAR03685, EC 3.1.1.13
   cholesterol-ester-tridec + H2O -> cholesterol + H+ + tridecylic acid  (endoplasmic reticulum)
   Genes: LIPA or CEL

64. MAR03627, EC 2.3.1.26
   cholesterol + myristoyl-CoA -> cholesterol-ester-myrist + CoA  (endoplasmic reticulum)
   Genes: SOAT1 or SOAT2

65. MAR03686, EC 3.1.1.13
   cholesterol-ester-myrist + H2O -> cholesterol + H+ + myristic acid  (endoplasmic reticulum)
   Genes: LIPA or CEL

66. MAR03628, EC 2.3.1.26
   (9E)-tetradecenoyl-CoA + cholesterol -> cholesterol-ester-9-tetrade + CoA  (endoplasmic reticulum)
   Genes: SOAT1 or SOAT2

67. MAR03687, EC 3.1.1.13
   cholesterol-ester-9-tetrade + H2O -> (9E)-tetradecenoic acid + cholesterol + H+  (endoplasmic reticulum)
   Genes: LIPA or CEL

68. MAR03629, EC 2.3.1.26
   (7Z)-tetradecenoyl-CoA + cholesterol -> cholesterol-ester-7-tetrade + CoA  (endoplasmic reticulum)
   Genes: SOAT1 or SOAT2

69. MAR03688, EC 3.1.1.13
   cholesterol-ester-7-tetrade + H2O -> (7Z)-tetradecenoic acid + cholesterol + H+  (endoplasmic reticulum)
   Genes: LIPA or CEL

70. MAR03630, EC 2.3.1.26
   5-tetradecenoyl-CoA + cholesterol -> cholesterol-ester-5-tetra + CoA  (endoplasmic reticulum)
   Genes: SOAT1 or SOAT2

71. MAR03689, EC 3.1.1.13
   cholesterol-ester-5-tetra + H2O -> cholesterol + H+ + physeteric acid  (endoplasmic reticulum)
   Genes: LIPA or CEL

72. MAR03631, EC 2.3.1.26
   cholesterol + pentadecanoyl-CoA -> cholesterol-ester-penta + CoA  (endoplasmic reticulum)
   Genes: SOAT1 or SOAT2

73. MAR03690, EC 3.1.1.13
   cholesterol-ester-penta + H2O -> cholesterol + H+ + pentadecylic acid  (endoplasmic reticulum)
   Genes: LIPA or CEL

74. MAR03632, EC 2.3.1.26
   cholesterol + palmitoyl-CoA -> cholesterol-ester-palm + CoA  (endoplasmic reticulum)
   Genes: SOAT1 or SOAT2
   Evidence: PMID 2760547, 7822296, 9242919

75. MAR03691, EC 3.1.1.13
   cholesterol-ester-palm + H2O -> cholesterol + H+ + palmitate  (endoplasmic reticulum)
   Genes: LIPA or CEL
   Evidence: PMID 11230747, 8112342

76. MAR03633, EC 2.3.1.26
   7-hexadecenoyl-CoA + cholesterol -> cholesterol-ester-7-hexa + CoA  (endoplasmic reticulum)
   Genes: SOAT1 or SOAT2

77. MAR03692, EC 3.1.1.13
   cholesterol-ester-7-hexa + H2O -> 7-palmitoleic acid + cholesterol + H+  (endoplasmic reticulum)
   Genes: LIPA or CEL

78. MAR03634, EC 2.3.1.26
   cholesterol + palmitoleoyl-CoA -> cholesterol-ester-palmn + CoA  (endoplasmic reticulum)
   Genes: SOAT1 or SOAT2
   Evidence: PMID 2760547, 7822296, 9242919

79. MAR03693, EC 3.1.1.13
   cholesterol-ester-palmn + H2O -> cholesterol + H+ + palmitolate  (endoplasmic reticulum)
   Genes: LIPA or CEL
   Evidence: PMID 11230747, 8112342

80. MAR03635, EC 2.3.1.26
   cholesterol + heptadecanoyl-CoA -> cholesterol-ester-hepta + CoA  (endoplasmic reticulum)
   Genes: SOAT1 or SOAT2

81. MAR03694, EC 3.1.1.13
   cholesterol-ester-hepta + H2O -> cholesterol + H+ + margaric acid  (endoplasmic reticulum)
   Genes: LIPA or CEL

82. MAR03636, EC 2.3.1.26
   (10Z)-heptadecenoyl-CoA + cholesterol -> cholesterol-ester-10-hepta + CoA  (endoplasmic reticulum)
   Genes: SOAT1 or SOAT2

83. MAR03695, EC 3.1.1.13
   cholesterol-ester-10-hepta + H2O -> (10Z)-heptadecenoic acid + cholesterol + H+  (endoplasmic reticulum)
   Genes: LIPA or CEL

84. MAR03637, EC 2.3.1.26
   9-heptadecenoyl-CoA + cholesterol -> cholesterol-ester-9-heptade + CoA  (endoplasmic reticulum)
   Genes: SOAT1 or SOAT2

85. MAR03696, EC 3.1.1.13
   cholesterol-ester-9-heptade + H2O -> 9-heptadecylenic acid + cholesterol + H+  (endoplasmic reticulum)
   Genes: LIPA or CEL

86. MAR03638, EC 2.3.1.26
   cholesterol + stearoyl-CoA -> cholesterol-ester-stea + CoA  (endoplasmic reticulum)
   Genes: SOAT1 or SOAT2
   Evidence: PMID 2760547, 7822296, 9242919

87. MAR03697, EC 3.1.1.13
   cholesterol-ester-stea + H2O -> cholesterol + H+ + stearate  (endoplasmic reticulum)
   Genes: LIPA or CEL
   Evidence: PMID 11230747, 8112342

88. MAR03639, EC 2.3.1.26
   (13Z)-octadecenoyl-CoA + cholesterol -> cholesterol-ester-13-octade + CoA  (endoplasmic reticulum)
   Genes: SOAT1 or SOAT2

89. MAR03698, EC 3.1.1.13
   cholesterol-ester-13-octade + H2O -> (13Z)-octadecenoic acid + cholesterol + H+  (endoplasmic reticulum)
   Genes: LIPA or CEL

90. MAR03640, EC 2.3.1.26
   cholesterol + cis-vaccenoyl-CoA -> cholesterol-ester-cis-vac + CoA  (endoplasmic reticulum)
   Genes: SOAT1 or SOAT2

91. MAR03699, EC 3.1.1.13
   cholesterol-ester-cis-vac + H2O -> cholesterol + cis-vaccenic acid + H+  (endoplasmic reticulum)
   Genes: LIPA or CEL

92. MAR03641, EC 2.3.1.26
   cholesterol + oleoyl-CoA -> cholesterol-ester-ol + CoA  (endoplasmic reticulum)
   Genes: SOAT1 or SOAT2
   Evidence: PMID 2760547, 7822296, 9242919

93. MAR03700, EC 3.1.1.13
   cholesterol-ester-ol + H2O -> cholesterol + H+ + oleate  (endoplasmic reticulum)
   Genes: LIPA or CEL
   Evidence: PMID 11230747, 8112342

94. MAR03642, EC 2.3.1.26
   (9E)-octadecenoyl-CoA + cholesterol -> cholesterol-ester-9-octa + CoA  (endoplasmic reticulum)
   Genes: SOAT1 or SOAT2

95. MAR03701, EC 3.1.1.13
   cholesterol-ester-9-octa + H2O -> cholesterol + elaidate + H+  (endoplasmic reticulum)
   Genes: LIPA or CEL

96. MAR03643, EC 2.3.1.26
   (7Z)-octadecenoyl-CoA + cholesterol -> cholesterol-ester-7-octade + CoA  (endoplasmic reticulum)
   Genes: SOAT1 or SOAT2

97. MAR03644, EC 2.3.1.26
   (6Z,9Z)-octadecadienoyl-CoA + cholesterol -> cholesterol-ester-6,9-octa + CoA  (endoplasmic reticulum)
   Genes: SOAT1 or SOAT2

98. MAR03703, EC 3.1.1.13
   cholesterol-ester-6,9-octa + H2O -> (6Z,9Z)-octadecadienoic acid + cholesterol + H+  (endoplasmic reticulum)
   Genes: LIPA or CEL

99. MAR03645, EC 2.3.1.26
   cholesterol + nonadecanoyl-CoA -> cholesterol-ester-nanode + CoA  (endoplasmic reticulum)
   Genes: SOAT1 or SOAT2

100. MAR03704, EC 3.1.1.13
   cholesterol-ester-nanode + H2O -> cholesterol + H+ + nonadecylic acid  (endoplasmic reticulum)
   Genes: LIPA or CEL

101. MAR03646, EC 2.3.1.26
   cholesterol + eicosanoyl-CoA -> cholesterol-ester-eico + CoA  (endoplasmic reticulum)
   Genes: SOAT1 or SOAT2

102. MAR03705, EC 3.1.1.13
   cholesterol-ester-eico + H2O -> cholesterol + eicosanoate + H+  (endoplasmic reticulum)
   Genes: LIPA or CEL

103. MAR03647, EC 2.3.1.26
   (13Z)-eicosenoyl-CoA + cholesterol -> cholesterol-ester-13-eicose + CoA  (endoplasmic reticulum)
   Genes: SOAT1 or SOAT2

104. MAR03706, EC 3.1.1.13
   cholesterol-ester-13-eicose + H2O -> (13Z)-eicosenoic acid + cholesterol + H+  (endoplasmic reticulum)
   Genes: LIPA or CEL

105. MAR03648, EC 2.3.1.26
   (11Z)-eicosenoyl-CoA + cholesterol -> cholesterol-ester-11-eico + CoA  (endoplasmic reticulum)
   Genes: SOAT1 or SOAT2

106. MAR03707, EC 3.1.1.13
   cholesterol-ester-11-eico + H2O -> cholesterol + cis-gondoic acid + H+  (endoplasmic reticulum)
   Genes: LIPA or CEL

107. MAR03649, EC 2.3.1.26
   9-eicosenoyl-CoA + cholesterol -> cholesterol-ester-9-eicose + CoA  (endoplasmic reticulum)
   Genes: SOAT1 or SOAT2

108. MAR03708, EC 3.1.1.13
   cholesterol-ester-9-eicose + H2O -> 9-eicosenoic acid + cholesterol + H+  (endoplasmic reticulum)
   Genes: LIPA or CEL

109. MAR03650, EC 2.3.1.26
   (8Z,11Z)-eicosadienoyl-CoA + cholesterol -> cholesterol-ester-8,11-eico + CoA  (endoplasmic reticulum)
   Genes: SOAT1 or SOAT2

110. MAR03709, EC 3.1.1.13
   cholesterol-ester-8,11-eico + H2O -> 8,11-eicosadienoic acid + cholesterol + H+  (endoplasmic reticulum)
   Genes: LIPA or CEL

111. MAR03651, EC 2.3.1.26
   (5Z,8Z,11Z)-eicosatrienoyl-CoA + cholesterol -> cholesterol-ester-5,8,11-eico + CoA  (endoplasmic reticulum)
   Genes: SOAT1 or SOAT2

112. MAR03710, EC 3.1.1.13
   cholesterol-ester-5,8,11-eico + H2O -> cholesterol + H+ + mead acid  (endoplasmic reticulum)
   Genes: LIPA or CEL

113. MAR03652, EC 2.3.1.26
   cholesterol + heneicosanoyl-CoA -> cholesterol-ester-heneico + CoA  (endoplasmic reticulum)
   Genes: SOAT1 or SOAT2

114. MAR03711, EC 3.1.1.13
   cholesterol-ester-heneico + H2O -> cholesterol + H+ + henicosanoic acid  (endoplasmic reticulum)
   Genes: LIPA or CEL

115. MAR03653, EC 2.3.1.26
   cholesterol + docosanoyl-CoA -> cholesterol-ester-docosa + CoA  (endoplasmic reticulum)
   Genes: SOAT1 or SOAT2

116. MAR03712, EC 3.1.1.13
   cholesterol-ester-docosa + H2O -> behenic acid + cholesterol + H+  (endoplasmic reticulum)
   Genes: LIPA or CEL

117. MAR03654, EC 2.3.1.26
   (13Z)-docosenoyl-CoA + cholesterol -> cholesterol-ester-13-docose + CoA  (endoplasmic reticulum)
   Genes: SOAT1 or SOAT2

118. MAR03713, EC 3.1.1.13
   cholesterol-ester-13-docose + H2O -> cholesterol + cis-erucic acid + H+  (endoplasmic reticulum)
   Genes: LIPA or CEL

119. MAR03655, EC 2.3.1.26
   (11Z)-docosenoyl-CoA + cholesterol -> cholesterol-ester-11-docose + CoA  (endoplasmic reticulum)
   Genes: SOAT1 or SOAT2

120. MAR03714, EC 3.1.1.13
   cholesterol-ester-11-docose + H2O -> cholesterol + cis-cetoleic acid + H+  (endoplasmic reticulum)
   Genes: LIPA or CEL

121. MAR03656, EC 2.3.1.26
   cholesterol + tricosanoyl-CoA -> cholesterol-ester-trico + CoA  (endoplasmic reticulum)
   Genes: SOAT1 or SOAT2

122. MAR03715, EC 3.1.1.13
   cholesterol-ester-trico + H2O -> cholesterol + H+ + tricosanoic acid  (endoplasmic reticulum)
   Genes: LIPA or CEL

123. MAR03657, EC 2.3.1.26
   cholesterol + tetracosanoyl-CoA -> cholesterol-ester-tetraco + CoA  (endoplasmic reticulum)
   Genes: SOAT1 or SOAT2

124. MAR03716, EC 3.1.1.13
   cholesterol-ester-tetraco + H2O -> cholesterol + H+ + lignocerate  (endoplasmic reticulum)
   Genes: LIPA or CEL

125. MAR03658, EC 2.3.1.26
   (15Z)-tetracosenoyl-CoA + cholesterol -> cholesterol-ester-15-tetra + CoA  (endoplasmic reticulum)
   Genes: SOAT1 or SOAT2

126. MAR03717, EC 3.1.1.13
   cholesterol-ester-15-tetra + H2O -> cholesterol + H+ + nervonic acid  (endoplasmic reticulum)
   Genes: LIPA or CEL

127. MAR03659, EC 2.3.1.26
   cholesterol + hexacosanoyl-CoA -> cholesterol-ester-hexacosa + CoA  (endoplasmic reticulum)
   Genes: SOAT1 or SOAT2

128. MAR03718, EC 3.1.1.13
   cholesterol-ester-hexacosa + H2O -> cerotic acid + cholesterol + H+  (endoplasmic reticulum)
   Genes: LIPA or CEL

129. MAR03660, EC 2.3.1.26
   cholesterol + hexacosenoyl-CoA -> cholesterol-ester-hexecose + CoA  (endoplasmic reticulum)
   Genes: SOAT1 or SOAT2

130. MAR03719, EC 3.1.1.13
   cholesterol-ester-hexecose + H2O -> cholesterol + H+ + ximenic acid  (endoplasmic reticulum)
   Genes: LIPA or CEL

131. MAR03661, EC 2.3.1.26
   cholesterol + linolenoyl-CoA -> cholesterol-ester-linolen + CoA  (endoplasmic reticulum)
   Genes: SOAT1 or SOAT2
   Evidence: PMID 2760547, 7822296, 9242919

132. MAR03720, EC 3.1.1.13
   cholesterol-ester-linolen + H2O -> cholesterol + H+ + linolenate  (endoplasmic reticulum)
   Genes: LIPA or CEL
   Evidence: PMID 11230747, 8112342

133. MAR03662, EC 2.3.1.26
   (6Z,9Z,12Z,15Z)-octadecatetraenoyl-CoA + cholesterol -> cholesterol-ester-6,9,12,15-octa + CoA  (endoplasmic reticulum)
   Genes: SOAT1 or SOAT2

134. MAR03721, EC 3.1.1.13
   cholesterol-ester-6,9,12,15-octa + H2O -> cholesterol + H+ + stearidonic acid  (endoplasmic reticulum)
   Genes: LIPA or CEL

135. MAR03663, EC 2.3.1.26
   (8Z,11Z,14Z,17Z)-eicosatetraenoyl-CoA + cholesterol -> cholesterol-ester-8,11,14,17-eico + CoA  (endoplasmic reticulum)
   Genes: SOAT1 or SOAT2

136. MAR03722, EC 3.1.1.13
   cholesterol-ester-8,11,14,17-eico + H2O -> cholesterol + H+ + omega-3-arachidonic acid  (endoplasmic reticulum)
   Genes: LIPA or CEL

137. MAR03664, EC 2.3.1.26
   (5Z,8Z,11Z,14Z,17Z)-eicosapentaenoyl-CoA + cholesterol -> cholesterol-ester-5,8,11,14,17-eico + CoA  (endoplasmic reticulum)
   Genes: SOAT1 or SOAT2

138. MAR03723, EC 3.1.1.13
   cholesterol-ester-5,8,11,14,17-eico + H2O -> cholesterol + EPA + H+  (endoplasmic reticulum)
   Genes: LIPA or CEL

139. MAR03665, EC 2.3.1.26
   (7Z,10Z,13Z,16Z,19Z)-docosapentaenoyl-CoA + cholesterol -> cholesterol-ester-7,10,13,16,19-docosa + CoA  (endoplasmic reticulum)
   Genes: SOAT1 or SOAT2

140. MAR03724, EC 3.1.1.13
   cholesterol-ester-7,10,13,16,19-docosa + H2O -> cholesterol + DPA + H+  (endoplasmic reticulum)
   Genes: LIPA or CEL

141. MAR03666, EC 2.3.1.26
   (9Z,12Z,15Z,18Z,21Z)-tetracosapentaenoyl-CoA + cholesterol -> cholesterol-ester-9,12,15,18,21-tetra + CoA  (endoplasmic reticulum)
   Genes: SOAT1 or SOAT2

142. MAR03725, EC 3.1.1.13
   cholesterol-ester-9,12,15,18,21-tetra + H2O -> (9Z,12Z,15Z,18Z,21Z)-TPA + cholesterol + H+  (endoplasmic reticulum)
   Genes: LIPA or CEL

143. MAR03667, EC 2.3.1.26
   (6Z,9Z,12Z,15Z,18Z,21Z)-tetracosahexaenoyl-CoA + cholesterol -> cholesterol-ester-6,9,12,15,18,21-tetra + CoA  (endoplasmic reticulum)
   Genes: SOAT1 or SOAT2

144. MAR03726, EC 3.1.1.13
   cholesterol-ester-6,9,12,15,18,21-tetra + H2O -> (6Z,9Z,12Z,15Z,18Z,21Z)-THA + cholesterol + H+  (endoplasmic reticulum)
   Genes: LIPA or CEL

145. MAR03668, EC 2.3.1.26
   (4Z,7Z,10Z,13Z,16Z,19Z)-docosahexaenoyl-CoA + cholesterol -> cholesterol-ester-4,7,10,13,16,19-doco + CoA  (endoplasmic reticulum)
   Genes: SOAT1 or SOAT2

146. MAR03727, EC 3.1.1.13
   cholesterol-ester-4,7,10,13,16,19-doco + H2O -> cholesterol + DHA + H+  (endoplasmic reticulum)
   Genes: LIPA or CEL

147. MAR03669, EC 2.3.1.26
   (11Z,14Z,17Z)-eicosatrienoyl-CoA + cholesterol -> cholesterol-ester-11,14,17-eico + CoA  (endoplasmic reticulum)
   Genes: SOAT1 or SOAT2

148. MAR03728, EC 3.1.1.13
   cholesterol-ester-11,14,17-eico + H2O -> (11Z,14Z,17Z)-eicosatrienoic acid + cholesterol + H+  (endoplasmic reticulum)
   Genes: LIPA or CEL

149. MAR03670, EC 2.3.1.26
   13,16,19-docosatrienoyl-CoA + cholesterol -> cholesterol-ester-13,16,19-doco + CoA  (endoplasmic reticulum)
   Genes: SOAT1 or SOAT2

150. MAR03729, EC 3.1.1.13
   cholesterol-ester-13,16,19-doco + H2O -> 13,16,19-docosatrienoic acid + cholesterol + H+  (endoplasmic reticulum)
   Genes: LIPA or CEL

151. MAR03671, EC 2.3.1.26
   10,13,16,19-docosatetraenoyl-CoA + cholesterol -> cholesterol-ester-10,13,16,19-docosa + CoA  (endoplasmic reticulum)
   Genes: SOAT1 or SOAT2

152. MAR03672, EC 2.3.1.26
   12,15,18,21-tetracosatetraenoyl-CoA + cholesterol -> cholesterol-ester-12,15,18,21-tetracosa + CoA  (endoplasmic reticulum)
   Genes: SOAT1 or SOAT2

153. MAR03673, EC 2.3.1.26
   cholesterol + linoleoyl-CoA -> cholesterol-ester-lin + CoA  (endoplasmic reticulum)
   Genes: SOAT1 or SOAT2
   Evidence: PMID 2760547, 7822296, 9242919

154. MAR03732, EC 3.1.1.13
   cholesterol-ester-lin + H2O -> cholesterol + H+ + linoleate  (endoplasmic reticulum)
   Genes: LIPA or CEL
   Evidence: PMID 11230747, 8112342

155. MAR03674, EC 2.3.1.26
   cholesterol + gamma-linolenoyl-CoA -> cholesterol-ester-gamma-lin + CoA  (endoplasmic reticulum)
   Genes: SOAT1 or SOAT2
   Evidence: PMID 2760547, 7822296, 9242919

156. MAR03733, EC 3.1.1.13
   cholesterol-ester-gamma-lin + H2O -> cholesterol + gamma-linolenate + H+  (endoplasmic reticulum)
   Genes: LIPA or CEL
   Evidence: PMID 11230747, 8112342

157. MAR03675, EC 2.3.1.26
   cholesterol + dihomo-gamma-linolenoyl-CoA -> cholesterol-ester-dihomo-gamma + CoA  (endoplasmic reticulum)
   Genes: SOAT1 or SOAT2

158. MAR03734, EC 3.1.1.13
   cholesterol-ester-dihomo-gamma + H2O -> cholesterol + dihomo-gamma-linolenate + H+  (endoplasmic reticulum)
   Genes: LIPA or CEL

159. MAR03676, EC 2.3.1.26
   arachidonyl-CoA + cholesterol -> cholesterol-ester-arach + CoA  (endoplasmic reticulum)
   Genes: SOAT1 or SOAT2
   Evidence: PMID 2760547, 7822296, 9242919

160. MAR03735, EC 3.1.1.13
   cholesterol-ester-arach + H2O -> arachidonate + cholesterol + H+  (endoplasmic reticulum)
   Genes: LIPA or CEL
   Evidence: PMID 11230747, 8112342

161. MAR03677, EC 2.3.1.26
   (7Z,10Z,13Z,16Z)-docosatetraenoyl-CoA + cholesterol -> cholesterol-ester-7,10,13,16-docosa + CoA  (endoplasmic reticulum)
   Genes: SOAT1 or SOAT2

162. MAR03736, EC 3.1.1.13
   cholesterol-ester-7,10,13,16-docosa + H2O -> adrenic acid + cholesterol + H+  (endoplasmic reticulum)
   Genes: LIPA or CEL

163. MAR03678, EC 2.3.1.26
   (9Z,12Z,15Z,18Z)-tetracosatetraenoyl-CoA + cholesterol -> cholesterol-ester-9,12,15,18-tetraco + CoA  (endoplasmic reticulum)
   Genes: SOAT1 or SOAT2

164. MAR03737, EC 3.1.1.13
   cholesterol-ester-9,12,15,18-tetraco + H2O -> (9Z,12Z,15Z,18Z)-TTA + cholesterol + H+  (endoplasmic reticulum)
   Genes: LIPA or CEL

165. MAR03679, EC 2.3.1.26
   (6Z,9Z,12Z,15Z,18Z)-tetracosapentaenoyl-CoA + cholesterol -> cholesterol-ester-6,9,12,15,18-tetraco + CoA  (endoplasmic reticulum)
   Genes: SOAT1 or SOAT2

166. MAR03738, EC 3.1.1.13
   cholesterol-ester-6,9,12,15,18-tetraco + H2O -> (6Z,9Z,12Z,15Z,18Z)-TPA + cholesterol + H+  (endoplasmic reticulum)
   Genes: LIPA or CEL

167. MAR03680, EC 2.3.1.26
   (4Z,7Z,10Z,13Z,16Z)-docosapentaenoyl-CoA + cholesterol -> cholesterol-ester-4,7,10,13,16-docosa + CoA  (endoplasmic reticulum)
   Genes: SOAT1 or SOAT2

168. MAR03739, EC 3.1.1.13
   cholesterol-ester-4,7,10,13,16-docosa + H2O -> (4Z,7Z,10Z,13Z,16Z)-DPA + cholesterol + H+  (endoplasmic reticulum)
   Genes: LIPA or CEL

169. MAR03681, EC 2.3.1.26
   (11Z,14Z)-eicosadienoyl-CoA + cholesterol -> cholesterol-ester-11,14-eicosa + CoA  (endoplasmic reticulum)
   Genes: SOAT1 or SOAT2

170. MAR03740, EC 3.1.1.13
   cholesterol-ester-11,14-eicosa + H2O -> (11Z,14Z)-eicosadienoic acid + cholesterol + H+  (endoplasmic reticulum)
   Genes: LIPA or CEL

171. MAR03682, EC 2.3.1.26
   (13Z,16Z)-docosadienoyl-CoA + cholesterol -> cholesterol-ester-13,16-docosa + CoA  (endoplasmic reticulum)
   Genes: SOAT1 or SOAT2

172. MAR03741, EC 3.1.1.13
   cholesterol-ester-13,16-docosa + H2O -> (13Z,16Z)-docosadienoic acid + cholesterol + H+  (endoplasmic reticulum)
   Genes: LIPA or CEL

173. MAR03683, EC 2.3.1.26
   10,13,16-docosatrienoyl-CoA + cholesterol -> cholesterol-ester-10,13,16-docosa + CoA  (endoplasmic reticulum)
   Genes: SOAT1 or SOAT2

Genes: LIPA, CEL, SOAT1, SOAT2

Subsystem: Formation and hydrolysis of cholesterol esters